Glyoxylate and dicarboxylate metabolism in an organism or community that the file does not name
Subsystem of SRR9206144.asm1 (Gibbons-Lab/2021_microbiome_course_data), a genome-scale metabolic model of an organism or community that the file does not name. It holds 3 reactions and 6 genes.
The model file names no subsystems; reactions are grouped by the subsystem or pathway that their identifiers have in BiGG, VMH, KEGG or MetaCyc, so a group may be only a fragment of its pathway.

reaction | equation | compartment | EC | gene rule | PMID
DDPGA: 2-dehydro-3-deoxy-phosphogluconate aldolase | 4 Hydroxy 2 oxoglutarate <=> Glyoxylate + Pyruvate | cytosol | 4.1.3.16, 4.1.3.42 | k141_65_188 | -
GLXO1: Glyoxylate oxidase | Glyoxylate + H2O + NAD+ => 2 H+ + NADH + Oxalate | cytosol | - | k141_32_36 or k141_41_13 | -
HBCHLR: (3R)-3-Hydroxybutanoyl-CoA hydro-lyase | (R)-3-Hydroxybutyryl-CoA <=> Crotonoyl-CoA + H2O | cytosol | 4.2.1.55 | k141_133_27 or k141_71_12 or k141_77_80 | -

Genes: k141_65_188, k141_32_36, k141_41_13, k141_133_27, k141_71_12, k141_77_80